Purine and Pyrimidine Biosynthesis in Buchnera aphidicola BCc
Subsystem of EMBL GEMs Buchnera aphidicola BCc, a genome-scale metabolic model of Buchnera aphidicola BCc. It holds 4 reactions.
The model file names no subsystems; reactions are grouped by the subsystem or pathway that their identifiers have in BiGG, VMH, KEGG or MetaCyc, so a group may be only a fragment of its pathway.

1. Adenylosuccinate synthase (ADSS), EC 6.3.4.4
   L-Aspartate + GTP + IMP → N6-(1,2-Dicarboxyethyl)-AMP + GDP + 2 H+ + Phosphate  (cytosol)

2. Adenylsuccinate lyase (ADSL1r), EC 4.3.2.2
   N6-(1,2-Dicarboxyethyl)-AMP ⇌ AMP + Fumarate  (cytosol)

3. Phosphoribosylaminoimidazolecarboxamide formyltransferase (AICART), EC 2.1.2.3
   10-Formyltetrahydrofolate + 5-Amino-1-(5-Phospho-D-ribosyl)imidazole-4-carboxamide ⇌ 5-Formamido-1-(5-phospho-D-ribosyl)imidazole-4-carboxamide + 5,6,7,8-Tetrahydrofolate  (cytosol)

4. IMP cyclohydrolase (IMPC), EC 3.5.4.10
   H2O + IMP ⇌ 5-Formamido-1-(5-phospho-D-ribosyl)imidazole-4-carboxamide  (cytosol)